v4.1.2 (Halion1/dFBA-Y.lipo): Taurine and hypotaurine metabolism
Organism: Yarrowia lipolytica
3 reactions and 3 genes.

reaction | equation | compartment | EC | gene rule | PMID
g-glutamyltransferase | glutathione + L-alanine => L-cysteinylglycine + L-gamma-glutamyl-L-alanine | cytoplasm | 2.3.2.2, 3.4.19.13 | YALI0C11363g | -
glutamate decarboxylase | H+ + L-glutamate => CO2 + gamma-aminobutyrate | cytoplasm | 4.1.1.15 | YALI0F08415g | 11031268
glutamate dehydrogenase (NAD) | H2O + L-glutamate + NAD => 2-oxoglutarate + ammonium + H+ + NADH | cytoplasm | 1.4.1.2 | YALI0E09603g | 14554197

Genes: YALI0C11363g, YALI0F08415g, YALI0E09603g